Cofactor and Prosthetic Group Biosynthesis in an organism or community that the file does not name
Subsystem of Automatically generated model for Zebrafish-Liver-dko - Zebrafish-Liver-dko (SimonLammmm/ad-pd-retinoid), a genome-scale metabolic model of an organism or community that the file does not name. It holds 14 reactions.
The model file names no subsystems; reactions are grouped by the subsystem or pathway that their identifiers have in BiGG, VMH, KEGG or MetaCyc, so a group may be only a fragment of its pathway.

1. L-aspartate 1-carboxy-lyase (beta-alanine-forming) [plasma membrane], EC 4.1.1.15
   L-Aspartate -> CO2 + Beta-Alanine  (cytoplasm)

2. ATP:riboflavin 5'-phosphotransferase [cytosol], EC 2.7.1.26
   ATP + Riboflavin -> ADP + FMN  (cytoplasm)

3. 5,6,7,8-tetrahydrofolate:NADP+ oxidoreductase [cytosol], EC 1.5.1.3
   NADP+ + 5,6,7,8-Tetrahydrofolate <-> NADPH + H+ + 7,8-Dihydrofolate  (cytoplasm)

4. ATP:N-ribosylnicotinamide 5'-phosphotransferase [cytosol], EC 2.7.1.22
   ATP + N Ribosylnicotinamide C11H15N2O5 -> ADP + NMN  (cytoplasm)

5. isopentenyl-diphosphate D-isomerase [cytosol], EC 5.3.3.2
   Isopentenyl diphosphate <-> Dimethylallyl diphosphate  (cytoplasm)

6. Dimethylallyl-diphosphate:isopentenyl-diphosphate dimethylallyltranstransferase [cytosol], EC 2.5.1.1
   Isopentenyl diphosphate + Dimethylallyl diphosphate -> Diphosphate + Geranyl diphosphate  (cytoplasm)

7. Geranyl-diphosphate:isopentenyl-diphosphate geranyltrans-transferase [cytosol], EC 2.5.1.10
   Isopentenyl diphosphate [cytoplasm] + Geranyl diphosphate [cytoplasm] -> Diphosphate [cytoplasm] + Farnesyl diphosphate [membrane]

8. NAD nucleosidase [cytosol], EC 3.2.2.5, 3.2.2.6, 3.5.1.-
   H2O + NAD+ -> H+ + Nicotinamide + ADPribose  (cytoplasm)

9. pyridoxal-5'-phosphate phosphohydrolase [plasma membrane], EC 3.1.3.74
   H2O + Pyridoxal 5'-phosphate -> Phosphate + Pyridoxal  (cytoplasm)

10. ATP:pyridoxal 5'-phosphotransferase [cytosol], EC 2.7.1.35
   ATP + Pyridoxal -> ADP + Pyridoxal 5'-phosphate + H+  (cytoplasm)

11. ATP:pyridoxine 5'-phosphotransferase [cytosol], EC 2.7.1.35
   ATP + Pyridoxine -> ADP + Pyridoxine 5'-phosphate  (cytoplasm)

12. pyridoxine-5'-phosphate phosphohydrolase [plasma membrane], EC 3.1.3.74
   H2O + Pyridoxine 5'-phosphate -> Phosphate + Pyridoxine  (cytoplasm)

13. ATP:pyridoxal 5'-phosphotransferase [cytosol], EC 2.7.1.35
   ATP + Pyridoxamine -> ADP + Pyridoxamine 5'-phosphate  (cytoplasm)

14. pyridoxamine-5'-phosphate phosphohydrolase [plasma membrane], EC 3.1.3.74
   H2O + Pyridoxamine 5'-phosphate <-> Phosphate + Pyridoxamine  (cytoplasm)